A KEGG organism pathway
Organism: Helicobacter cinaedi CCUG 18818 = ATCC BAA-847 (Prokaryotes > Bacteria > Campylobacterota > Helicobacter)
Projected from a reference pathway through KEGG orthologs, so not all of it need apply to this organism.

[Reactions]
* Hydrogen selenide => Selenophosphoric acid. ATP + Hydrogen selenide + H2O <=> AMP + Selenophosphoric acid + Orthophosphate (R03595, EC 2.7.9.3). Catalysed by selenide, water dikinase: selD (HCBAA847_1089).
* L-Seryl-tRNA(Sec) + Selenophosphoric acid => L-Selenocysteinyl-tRNA(Sec). L-Seryl-tRNA(Sec) + Selenophosphoric acid <=> L-Selenocysteinyl-tRNA(Sec) + Orthophosphate (R08219, EC 2.9.1.1). Catalysed by L-seryl-tRNA(Ser) seleniumtransferase: selA (HCBAA847_1887).
* L-Selenocystathionine => Selenohomocysteine. L-Selenocystathionine + H2O <=> Selenohomocysteine + Ammonia + Pyruvate (R04941, EC 4.4.1.13). Catalysed by cysteine-S-conjugate beta-lyase: HCBAA847_0795.
* Selenohomocysteine => L-Selenomethionine. Selenohomocysteine + 5-Methyltetrahydropteroyltri-L-glutamate <=> L-Selenomethionine + Tetrahydropteroyltri-L-glutamate (R09365, EC 2.1.1.14). Catalysed by 5-methyltetrahydropteroyltriglutamate--homocysteine methyltransferase: HCBAA847_1945.
* L-Selenomethionine => Selenomethionyl-tRNA(Met). ATP + L-Selenomethionine + tRNA(Met) <=> AMP + Diphosphate + Selenomethionyl-tRNA(Met) (R04773, EC 6.1.1.10). Catalysed by methionyl-tRNA synthetase: metG (HCBAA847_0444).
* Selenite => Hydrogen selenide. Hydrogen selenide + 3 NADP+ + 3 H2O <=> Selenite + 3 NADPH + 5 H+ (R03596, EC 1.8.1.9). Catalysed by thioredoxin reductase (NADPH): trxB_2 (HCBAA847_0049), trxB_1 (HCBAA847_1712).
* Methylselenic acid => Methaneselenol. 2 NADPH + 2 H+ + Methylselenic acid <=> 2 NADP+ + 2 H2O + Methaneselenol (R09372, EC 1.8.1.9). Catalysed by thioredoxin reductase (NADPH): trxB_2, trxB_1.

Name of this pathway: Selenocompound metabolism - Helicobacter cinaedi CCUG 18818 = ATCC BAA-847
KEGG pathway hcb00450
Class: Metabolism > Metabolism of other amino acids
